Biosynthesis of secondary metabolites - Brevundimonas albigilva (part 1 of 2)
KEGG pathway balb01110
Organism: Brevundimonas albigilva (Prokaryotes > Bacteria > Alphaproteobacteria > Brevundimonas)
The steps and any description are KEGG's general ones. This genome's genes are matched to them by orthology.
Class: Pathway map

[Histidine biosynthesis, PRPP => histidine (module M00026, complete in this genome)]
Step 1: 5-Phospho-alpha-D-ribose 1-diphosphate <=> 1-(5-Phospho-D-ribosyl)-ATP. 1-(5-Phospho-D-ribosyl)-ATP + Diphosphate <=> ATP + 5-Phospho-alpha-D-ribose 1-diphosphate (R01071, EC 2.4.2.17). Catalysed by ATP phosphoribosyltransferase: hisG (M8231_10480).
Step 2: 1-(5-Phospho-D-ribosyl)-ATP <=> Phosphoribosyl-AMP. 1-(5-Phospho-D-ribosyl)-ATP + H2O <=> Phosphoribosyl-AMP + Diphosphate (R04035, EC 3.6.1.31). Catalysed by phosphoribosyl-AMP cyclohydrolase / phosphoribosyl-ATP pyrophosphohydrolase: hisIE (M8231_10510).
Step 3: Phosphoribosyl-AMP <=> 5-(5-Phospho-D-ribosylaminoformimino)-1-(5-phosphoribosyl)-imidazole-4-carboxamide. Phosphoribosyl-AMP + H2O <=> 5-(5-Phospho-D-ribosylaminoformimino)-1-(5-phosphoribosyl)-imidazole-4-carboxamide (R04037, EC 3.5.4.19). Catalysed by phosphoribosyl-AMP cyclohydrolase / phosphoribosyl-ATP pyrophosphohydrolase: hisIE.
Step 4: 5-(5-Phospho-D-ribosylaminoformimino)-1-(5-phosphoribosyl)-imidazole-4-carboxamide <=> N-(5'-Phospho-D-1'-ribulosylformimino)-5-amino-1-(5''-phospho-D-ribosyl)-4-imidazolecarboxamide (R04640, EC 5.3.1.16). Catalysed by phosphoribosylformimino-5-aminoimidazole carboxamide ribotide isomerase: hisA (M8231_10500).
Step 5: N-(5'-Phospho-D-1'-ribulosylformimino)-5-amino-1-(5''-phospho-D-ribosyl)-4-imidazolecarboxamide <=> D-erythro-1-(Imidazol-4-yl)glycerol 3-phosphate. N-(5'-Phospho-D-1'-ribulosylformimino)-5-amino-1-(5''-phospho-D-ribosyl)-4-imidazolecarboxamide + L-Glutamine <=> D-erythro-1-(Imidazol-4-yl)glycerol 3-phosphate + 1-(5'-Phosphoribosyl)-5-amino-4-imidazolecarboxamide + L-Glutamate (R04558, EC 4.3.2.10). Catalysed by imidazole glycerol-phosphate synthase subunit HisF: hisF (M8231_10505); imidazole glycerol-phosphate synthase subunit HisH: hisH (M8231_10495).
Step 6: D-erythro-1-(Imidazol-4-yl)glycerol 3-phosphate <=> 3-(Imidazol-4-yl)-2-oxopropyl phosphate. D-erythro-1-(Imidazol-4-yl)glycerol 3-phosphate <=> 3-(Imidazol-4-yl)-2-oxopropyl phosphate + H2O (R03457, EC 4.2.1.19). Catalysed by imidazoleglycerol-phosphate dehydratase / histidinol-phosphatase: hisB (M8231_10490).
Step 7: 3-(Imidazol-4-yl)-2-oxopropyl phosphate <=> L-Histidinol phosphate. L-Histidinol phosphate + 2-Oxoglutarate <=> 3-(Imidazol-4-yl)-2-oxopropyl phosphate + L-Glutamate (R03243, EC 2.6.1.9). Catalysed by histidinol-phosphate aminotransferase: hisC (M8231_12875).
Step 8: L-Histidinol phosphate <=> L-Histidinol. L-Histidinol phosphate + H2O <=> L-Histidinol + Orthophosphate (R03013, EC 3.1.3.15). Catalysed by imidazoleglycerol-phosphate dehydratase / histidinol-phosphatase: hisB.
Step 9: L-Histidinol <=> L-Histidinal. L-Histidinol + NAD+ <=> L-Histidinal + NADH + H+ (R03012, EC 1.1.1.23). Catalysed by histidinol dehydrogenase: hisD (M8231_10485).
Step 10: L-Histidinal <=> L-Histidine. L-Histidinal + H2O + NAD+ <=> L-Histidine + NADH + H+ (R01163, EC 1.1.1.23). Catalysed by histidinol dehydrogenase: hisD.

[C5 isoprenoid biosynthesis, non-mevalonate pathway (module M00096, complete in this genome)]
Step 1: D-Glyceraldehyde 3-phosphate + Pyruvate <=> 1-Deoxy-D-xylulose 5-phosphate. Pyruvate + D-Glyceraldehyde 3-phosphate <=> 1-Deoxy-D-xylulose 5-phosphate + CO2 (R05636, EC 2.2.1.7). Catalysed by 1-deoxy-D-xylulose-5-phosphate synthase: dxs (M8231_10205).
Step 2: 1-Deoxy-D-xylulose 5-phosphate <=> 2-C-Methyl-D-erythritol 4-phosphate. 2-C-Methyl-D-erythritol 4-phosphate + NADP+ <=> 1-Deoxy-D-xylulose 5-phosphate + NADPH + H+ (R05688, EC 1.1.1.267). Catalysed by 1-deoxy-D-xylulose-5-phosphate reductoisomerase: dxr (M8231_06990).
Step 3: 2-C-Methyl-D-erythritol 4-phosphate <=> 4-(Cytidine 5'-diphospho)-2-C-methyl-D-erythritol. 2-C-Methyl-D-erythritol 4-phosphate + CTP <=> 4-(Cytidine 5'-diphospho)-2-C-methyl-D-erythritol + Diphosphate (R05633, EC 2.7.7.60). Catalysed by 2-C-methyl-D-erythritol 4-phosphate cytidylyltransferase / 2-C-methyl-D-erythritol 2,4-cyclodiphosphate synthase: M8231_07900.
Step 4: 4-(Cytidine 5'-diphospho)-2-C-methyl-D-erythritol <=> 2-Phospho-4-(cytidine 5'-diphospho)-2-C-methyl-D-erythritol. 4-(Cytidine 5'-diphospho)-2-C-methyl-D-erythritol + ATP <=> 2-Phospho-4-(cytidine 5'-diphospho)-2-C-methyl-D-erythritol + ADP (R05634, EC 2.7.1.148). Catalysed by 4-diphosphocytidyl-2-C-methyl-D-erythritol kinase: M8231_12140.
Step 5: 2-Phospho-4-(cytidine 5'-diphospho)-2-C-methyl-D-erythritol <=> 2-C-Methyl-D-erythritol 2,4-cyclodiphosphate. 2-Phospho-4-(cytidine 5'-diphospho)-2-C-methyl-D-erythritol <=> 2-C-Methyl-D-erythritol 2,4-cyclodiphosphate + CMP (R05637, EC 4.6.1.12). Catalysed by 2-C-methyl-D-erythritol 4-phosphate cytidylyltransferase / 2-C-methyl-D-erythritol 2,4-cyclodiphosphate synthase: M8231_07900.
Step 6: 2-C-Methyl-D-erythritol 2,4-cyclodiphosphate <=> 1-Hydroxy-2-methyl-2-butenyl 4-diphosphate. 2-C-Methyl-D-erythritol 2,4-cyclodiphosphate + 2 Reduced ferredoxin <=> 1-Hydroxy-2-methyl-2-butenyl 4-diphosphate + H2O + 2 Oxidized ferredoxin (R08689, EC 1.17.7.1). Catalysed by (E)-4-hydroxy-3-methylbut-2-enyl-diphosphate synthase: ispG (M8231_14425). Alternatively: 1-Hydroxy-2-methyl-2-butenyl 4-diphosphate + H2O + Oxidized flavodoxin <=> 2-C-Methyl-D-erythritol 2,4-cyclodiphosphate + Reduced flavodoxin (R10859, EC 1.17.7.3). Catalysed by (E)-4-hydroxy-3-methylbut-2-enyl-diphosphate synthase: ispG.
Step 7: 1-Hydroxy-2-methyl-2-butenyl 4-diphosphate <=> Isopentenyl diphosphate. 1-Hydroxy-2-methyl-2-butenyl 4-diphosphate + 2 Reduced ferredoxin + 2 H+ <=> Isopentenyl diphosphate + 2 Oxidized ferredoxin + H2O (R05884, EC 1.17.7.4). Catalysed by 4-hydroxy-3-methylbut-2-en-1-yl diphosphate reductase: ispH (M8231_10060).
Step 8: Isopentenyl diphosphate <=> Dimethylallyl diphosphate (R01123, EC 5.3.3.2). Catalysed by isopentenyl-diphosphate Delta-isomerase: fni (M8231_06180).

[Shikimate pathway, phosphoenolpyruvate + erythrose-4P => chorismate (module M00022, complete in this genome)]
Step 1: Phosphoenolpyruvate + D-Erythrose 4-phosphate <=> 2-Dehydro-3-deoxy-D-arabino-heptonate 7-phosphate. Phosphoenolpyruvate + D-Erythrose 4-phosphate + H2O <=> 2-Dehydro-3-deoxy-D-arabino-heptonate 7-phosphate + Orthophosphate (R01826, EC 2.5.1.54). Catalysed by 3-deoxy-7-phosphoheptulonate synthase: M8231_06270.
Step 2: 2-Dehydro-3-deoxy-D-arabino-heptonate 7-phosphate <=> 3-Dehydroquinate. 2-Dehydro-3-deoxy-D-arabino-heptonate 7-phosphate <=> 3-Dehydroquinate + Orthophosphate (R03083, EC 4.2.3.4). Catalysed by 3-dehydroquinate synthase: aroB (M8231_09060).
Step 3: 3-Dehydroquinate <=> 3-Dehydroshikimate. 3-Dehydroquinate <=> 3-Dehydroshikimate + H2O (R03084, EC 4.2.1.10). Catalysed by 3-dehydroquinate dehydratase II: aroQ (M8231_06095).
Step 4: 3-Dehydroshikimate <=> Shikimate. Shikimate + NADP+ <=> 3-Dehydroshikimate + NADPH + H+ (R02413, EC 1.1.1.25). Catalysed by shikimate dehydrogenase: M8231_15045.
Step 5: Shikimate <=> Shikimate 3-phosphate. ATP + Shikimate <=> ADP + Shikimate 3-phosphate (R02412, EC 2.7.1.71). Catalysed by shikimate kinase: M8231_09065.
Step 6: Shikimate 3-phosphate <=> 5-O-(1-Carboxyvinyl)-3-phosphoshikimate. Phosphoenolpyruvate + Shikimate 3-phosphate <=> Orthophosphate + 5-O-(1-Carboxyvinyl)-3-phosphoshikimate (R03460, EC 2.5.1.19). Catalysed by 3-phosphoshikimate 1-carboxyvinyltransferase: aroA (M8231_04955).
Step 7: 5-O-(1-Carboxyvinyl)-3-phosphoshikimate <=> Chorismate. 5-O-(1-Carboxyvinyl)-3-phosphoshikimate <=> Chorismate + Orthophosphate (R01714, EC 4.2.3.5). Catalysed by chorismate synthase: aroC (M8231_08555).

[Tryptophan biosynthesis, chorismate => tryptophan (module M00023, complete in this genome)]
Step 1: Chorismate <=> Anthranilate. Chorismate + Ammonia <=> Anthranilate + Pyruvate + H2O (R00985, EC 4.1.3.27). Catalysed by anthranilate synthase component I: trpE (M8231_07080); anthranilate synthase component II: M8231_07070. Alternatively: Chorismate + L-Glutamine <=> Anthranilate + Pyruvate + L-Glutamate (R00986, EC 4.1.3.27). Catalysed by anthranilate synthase component I: trpE; anthranilate synthase component II: M8231_07070.
Step 2: Anthranilate <=> N-(5-Phospho-D-ribosyl)anthranilate. N-(5-Phospho-D-ribosyl)anthranilate + Diphosphate <=> Anthranilate + 5-Phospho-alpha-D-ribose 1-diphosphate (R01073, EC 2.4.2.18). Catalysed by anthranilate phosphoribosyltransferase: trpD (M8231_07065).
Step 3: N-(5-Phospho-D-ribosyl)anthranilate <=> 1-(2-Carboxyphenylamino)-1-deoxy-D-ribulose 5-phosphate (R03509, EC 5.3.1.24). Catalysed by phosphoribosylanthranilate isomerase: M8231_00610.
Step 4: 1-(2-Carboxyphenylamino)-1-deoxy-D-ribulose 5-phosphate <=> Indoleglycerol phosphate. 1-(2-Carboxyphenylamino)-1-deoxy-D-ribulose 5-phosphate <=> Indoleglycerol phosphate + CO2 + H2O (R03508, EC 4.1.1.48). Catalysed by indole-3-glycerol phosphate synthase: trpC (M8231_07060).
Step 5: Indoleglycerol phosphate <=> L-Tryptophan. L-Serine + Indoleglycerol phosphate <=> L-Tryptophan + D-Glyceraldehyde 3-phosphate + H2O (R02722, EC 4.2.1.20). Catalysed by tryptophan synthase alpha chain: trpA (M8231_00625); tryptophan synthase beta chain: trpB (M8231_00615).

[Glyoxylate cycle (module M00012, complete in this genome)]
Step 1: Acetyl-CoA + Oxaloacetate <=> Citrate. Citrate + CoA <=> Acetyl-CoA + H2O + Oxaloacetate (R00351, EC 2.3.3.1). Catalysed by citrate synthase: gltA (M8231_07040).
Step 2: Citrate <=> cis-Aconitate. Citrate <=> cis-Aconitate + H2O (R01325, EC 4.2.1.3). Catalysed by aconitate hydratase A / 2-methylisocitrate dehydratase: acnA (M8231_13975).
Step 3: cis-Aconitate <=> Isocitrate. Isocitrate <=> cis-Aconitate + H2O (R01900, EC 4.2.1.3). Catalysed by aconitate hydratase A / 2-methylisocitrate dehydratase: acnA.
Step 4: Isocitrate <=> Glyoxylate. Isocitrate <=> Succinate + Glyoxylate (R00479, EC 4.1.3.1). Catalysed by isocitrate/methylisocitrate lyase: aceA (M8231_01750).
Step 5: Acetyl-CoA + Glyoxylate <=> (S)-Malate. (S)-Malate + CoA <=> Acetyl-CoA + H2O + Glyoxylate (R00472, EC 2.3.3.9). Catalysed by malate synthase: M8231_03200.
Step 6: (S)-Malate <=> Oxaloacetate. (S)-Malate + NAD+ <=> Oxaloacetate + NADH + H+ (R00342, EC 1.1.1.37). Catalysed by malate dehydrogenase: mdh (M8231_12820).

[Threonine biosynthesis, aspartate => homoserine => threonine (module M00018, complete in this genome)]
Step 1: L-Aspartate <=> 4-Phospho-L-aspartate. ATP + L-Aspartate <=> ADP + 4-Phospho-L-aspartate (R00480, EC 2.7.2.4). Catalysed by aspartate kinase: M8231_14120.
Step 2: 4-Phospho-L-aspartate <=> L-Aspartate 4-semialdehyde. L-Aspartate 4-semialdehyde + Orthophosphate + NADP+ <=> 4-Phospho-L-aspartate + NADPH + H+ (R02291, EC 1.2.1.11). Catalysed by aspartate-semialdehyde dehydrogenase: M8231_13900.
Step 3: L-Aspartate 4-semialdehyde <=> L-Homoserine. L-Homoserine + NAD+ <=> L-Aspartate 4-semialdehyde + NADH + H+ (R01773, EC 1.1.1.3). Catalysed by homoserine dehydrogenase: M8231_12335. Alternatively: L-Homoserine + NADP+ <=> L-Aspartate 4-semialdehyde + NADPH + H+ (R01775, EC 1.1.1.3). Catalysed by homoserine dehydrogenase: M8231_12335.
Step 4: L-Homoserine <=> O-Phospho-L-homoserine. ATP + L-Homoserine <=> ADP + O-Phospho-L-homoserine (R01771, EC 2.7.1.39). Catalysed by homoserine kinase type II: thrB (M8231_12330).
Step 5: O-Phospho-L-homoserine <=> L-Threonine. O-Phospho-L-homoserine + H2O <=> L-Threonine + Orthophosphate (R01466, EC 4.2.3.1). Catalysed by threonine synthase: thrC (M8231_11580).

[Leucine biosynthesis, 2-oxoisovalerate => 2-oxoisocaproate (module M00432, complete in this genome)]
Step 1: 3-Methyl-2-oxobutanoic acid + Acetyl-CoA <=> alpha-Isopropylmalate. alpha-Isopropylmalate + CoA <=> Acetyl-CoA + 3-Methyl-2-oxobutanoic acid + H2O (R01213, EC 2.3.3.13). Catalysed by 2-isopropylmalate synthase: M8231_02315.
Step 2: alpha-Isopropylmalate <=> (2R,3S)-3-Isopropylmalate. alpha-Isopropylmalate <=> 2-Isopropylmaleate + H2O (R03968, EC 4.2.1.33). Catalysed by 3-isopropylmalate/(R)-2-methylmalate dehydratase large subunit: leuC (M8231_02325); 3-isopropylmalate/(R)-2-methylmalate dehydratase small subunit: leuD (M8231_02330). Then: (2R,3S)-3-Isopropylmalate <=> 2-Isopropylmaleate + H2O (R04001, EC 4.2.1.33). Catalysed by 3-isopropylmalate/(R)-2-methylmalate dehydratase large subunit: leuC; 3-isopropylmalate/(R)-2-methylmalate dehydratase small subunit: leuD.
Step 3: (2R,3S)-3-Isopropylmalate => 4-Methyl-2-oxopentanoate. (2R,3S)-3-Isopropylmalate + NAD+ <=> (2S)-2-Isopropyl-3-oxosuccinate + NADH + H+ (R04426, EC 1.1.1.85). Catalysed by 3-isopropylmalate dehydrogenase: leuB (M8231_02335). Then: 4-Methyl-2-oxopentanoate + CO2 <=> (2S)-2-Isopropyl-3-oxosuccinate (R01652). Non-enzymatic.

[dTDP-L-Rha biosynthesis, Glc-1P => dTDP-L-Rha (module M00793, complete in this genome)]
Step 1: D-Glucose 1-phosphate <=> dTDP-glucose. dTTP + D-Glucose 1-phosphate <=> Diphosphate + dTDP-glucose (R02328, EC 2.7.7.24). Catalysed by glucose-1-phosphate thymidylyltransferase: rfbA (M8231_12610).
Step 2: dTDP-glucose <=> dTDP-4-oxo-6-deoxy-D-glucose. dTDP-glucose <=> dTDP-4-oxo-6-deoxy-D-glucose + H2O (R06513, EC 4.2.1.46). Catalysed by dTDP-glucose 4,6-dehydratase: rfbB (M8231_12620).
Step 3: dTDP-4-oxo-6-deoxy-D-glucose <=> dTDP-4-dehydro-beta-L-rhamnose (R06514, EC 5.1.3.13). Catalysed by dTDP-4-dehydrorhamnose 3,5-epimerase: rfbC (M8231_12625).
Step 4: dTDP-4-dehydro-beta-L-rhamnose <=> dTDP-L-rhamnose. dTDP-L-rhamnose + NADP+ <=> dTDP-4-dehydro-beta-L-rhamnose + NADPH + H+ (R02777, EC 1.1.1.133). Catalysed by dTDP-4-dehydrorhamnose reductase: rfbD (M8231_12615).

[C10-C20 isoprenoid biosynthesis, bacteria (module M00364, complete in this genome)]
Step 1: Dimethylallyl diphosphate + Isopentenyl diphosphate <=> Geranyl diphosphate. Dimethylallyl diphosphate + Isopentenyl diphosphate <=> Diphosphate + Geranyl diphosphate (R01658, EC 2.5.1.1). Catalysed by farnesyl diphosphate synthase: M8231_10210.
Step 2: Geranyl diphosphate + Isopentenyl diphosphate <=> trans,trans-Farnesyl diphosphate. Geranyl diphosphate + Isopentenyl diphosphate <=> Diphosphate + trans,trans-Farnesyl diphosphate (R02003, EC 2.5.1.10). Catalysed by farnesyl diphosphate synthase: M8231_10210.
Step 3: trans,trans-Farnesyl diphosphate + Isopentenyl diphosphate <=> Geranylgeranyl diphosphate. Reaction R02061. No gene is listed for this step.

[Valine/isoleucine biosynthesis, pyruvate => valine / 2-oxobutanoate => isoleucine (module M00019, partly present)]
Step 1: Pyruvate <=> (S)-2-Acetolactate. (S)-2-Acetolactate + CO2 <=> 2 Pyruvate (R00226, EC 2.2.1.6). Catalysed by acetolactate synthase I/II/III large subunit: ilvG (M8231_02305).
Step 2: (S)-2-Acetolactate <=> 3-Hydroxy-3-methyl-2-oxobutanoic acid (R05071, EC 1.1.1.86). Catalysed by ketol-acid reductoisomerase: ilvC (M8231_02300), ilvC (M8231_06695).
Step 3: 3-Hydroxy-3-methyl-2-oxobutanoic acid <=> (R)-2,3-Dihydroxy-3-methylbutanoate. (R)-2,3-Dihydroxy-3-methylbutanoate + NADP+ <=> 3-Hydroxy-3-methyl-2-oxobutanoic acid + NADPH + H+ (R04440, EC 1.1.1.86). Catalysed by ketol-acid reductoisomerase: ilvC.
  Alternative to steps 2-3: (S)-2-Acetolactate => (R)-2,3-Dihydroxy-3-methylbutanoate. (R)-2,3-Dihydroxy-3-methylbutanoate + NADP+ <=> (S)-2-Acetolactate + NADPH + H+ (R04439, EC 1.1.1.86). Catalysed by ketol-acid reductoisomerase: ilvC.
Step 4: (R)-2,3-Dihydroxy-3-methylbutanoate <=> 3-Methyl-2-oxobutanoic acid. (R)-2,3-Dihydroxy-3-methylbutanoate <=> 3-Methyl-2-oxobutanoic acid + H2O (R04441, EC 4.2.1.9). Catalysed by dihydroxy-acid dehydratase: M8231_02295.
Step 5: 3-Methyl-2-oxobutanoic acid <=> L-Valine. L-Valine + 2-Oxoglutarate <=> 3-Methyl-2-oxobutanoic acid + L-Glutamate (R01214, EC 2.6.1.42). Catalysed by branched-chain amino acid aminotransferase: M8231_01355, M8231_02320.
Step 6: New starting compound: 2-Oxobutanoate <=> (S)-2-Aceto-2-hydroxybutanoate. Pyruvate + 2-Oxobutanoate <=> (S)-2-Aceto-2-hydroxybutanoate + CO2 (R08648, EC 2.2.1.6). Catalysed by acetolactate synthase I/II/III large subunit: ilvG.
Step 7: (S)-2-Aceto-2-hydroxybutanoate <=> (R)-3-Hydroxy-3-methyl-2-oxopentanoate (R05069, EC 1.1.1.86). Catalysed by ketol-acid reductoisomerase: ilvC.
Step 8: (R)-3-Hydroxy-3-methyl-2-oxopentanoate <=> (R)-2,3-Dihydroxy-3-methylpentanoate. (R)-2,3-Dihydroxy-3-methylpentanoate + NADP+ <=> (R)-3-Hydroxy-3-methyl-2-oxopentanoate + NADPH + H+ (R05068, EC 1.1.1.86). Catalysed by ketol-acid reductoisomerase: ilvC.
Step 9: (R)-2,3-Dihydroxy-3-methylpentanoate <=> (S)-3-Methyl-2-oxopentanoic acid. (R)-2,3-Dihydroxy-3-methylpentanoate <=> (S)-3-Methyl-2-oxopentanoic acid + H2O (R05070, EC 4.2.1.9). Catalysed by dihydroxy-acid dehydratase: M8231_02295.
Step 10: (S)-3-Methyl-2-oxopentanoic acid <=> L-Isoleucine. L-Isoleucine + 2-Oxoglutarate <=> (S)-3-Methyl-2-oxopentanoic acid + L-Glutamate (R02199, EC 2.6.1.42). Catalysed by branched-chain amino acid aminotransferase: M8231_01355, M8231_02320.

[Riboflavin biosynthesis, plants and bacteria, GTP => riboflavin/FMN/FAD (module M00125, partly present)]
Step 1: GTP <=> 2,5-Diamino-6-(5-phospho-D-ribosylamino)pyrimidin-4(3H)-one. GTP + 4 H2O <=> Formate + 2,5-Diamino-6-(5-phospho-D-ribosylamino)pyrimidin-4(3H)-one + 2 Orthophosphate (R00425, EC 3.5.4.25). Catalysed by 3,4-dihydroxy 2-butanone 4-phosphate synthase / GTP cyclohydrolase II: ribB (M8231_07450).
Step 2: 2,5-Diamino-6-(5-phospho-D-ribosylamino)pyrimidin-4(3H)-one <=> 5-Amino-6-(5'-phosphoribosylamino)uracil. 2,5-Diamino-6-(5-phospho-D-ribosylamino)pyrimidin-4(3H)-one + H2O <=> 5-Amino-6-(5'-phosphoribosylamino)uracil + Ammonia (R03459, EC 3.5.4.26). Catalysed by diaminohydroxyphosphoribosylaminopyrimidine deaminase / 5-amino-6-(5-phosphoribosylamino)uracil reductase: M8231_07440, ribD (M8231_12405).
Step 3: 5-Amino-6-(5'-phosphoribosylamino)uracil <=> 5-Amino-6-(5'-phospho-D-ribitylamino)uracil. 5-Amino-6-(5'-phospho-D-ribitylamino)uracil + NADP+ <=> 5-Amino-6-(5'-phosphoribosylamino)uracil + NADPH + H+ (R03458, EC 1.1.1.193). Catalysed by diaminohydroxyphosphoribosylaminopyrimidine deaminase / 5-amino-6-(5-phosphoribosylamino)uracil reductase: M8231_07440, ribD.
Step 4: 5-Amino-6-(5'-phospho-D-ribitylamino)uracil <=> 5-Amino-6-(1-D-ribitylamino)uracil. Reaction R07280. No gene is listed for this step.
Step 5: New starting compound: D-Ribulose 5-phosphate <=> L-3,4-Dihydroxybutan-2-one 4-phosphate. D-Ribulose 5-phosphate <=> L-3,4-Dihydroxybutan-2-one 4-phosphate + Formate (R07281, EC 4.1.99.12). Catalysed by 3,4-dihydroxy 2-butanone 4-phosphate synthase / GTP cyclohydrolase II: ribB.
Step 6: 5-Amino-6-(1-D-ribitylamino)uracil + L-3,4-Dihydroxybutan-2-one 4-phosphate <=> 6,7-Dimethyl-8-(D-ribityl)lumazine. 5-Amino-6-(1-D-ribitylamino)uracil + L-3,4-Dihydroxybutan-2-one 4-phosphate <=> 6,7-Dimethyl-8-(D-ribityl)lumazine + 2 H2O + Orthophosphate (R04457, EC 2.5.1.78). Catalysed by 6,7-dimethyl-8-ribityllumazine synthase: ribH (M8231_07455).
Step 7: 6,7-Dimethyl-8-(D-ribityl)lumazine <=> Riboflavin. 2 6,7-Dimethyl-8-(D-ribityl)lumazine <=> Riboflavin + 5-Amino-6-(1-D-ribitylamino)uracil (R00066, EC 2.5.1.9). Catalysed by riboflavin synthase: M8231_07445.
Step 8: Riboflavin <=> FMN. ATP + Riboflavin <=> ADP + FMN (R00549, EC 2.7.1.26). Catalysed by riboflavin kinase / FMN adenylyltransferase: M8231_09155.
Step 9: FMN <=> FAD. ATP + FMN <=> Diphosphate + FAD (R00161, EC 2.7.7.2). Catalysed by riboflavin kinase / FMN adenylyltransferase: M8231_09155.

[Lysine biosynthesis, DAP aminotransferase pathway, aspartate => lysine (module M00527, partly present)]
Step 1: L-Aspartate <=> 4-Phospho-L-aspartate. Reaction R00480 (M8231_14120), as in step 1 of module M00018.
Step 2: 4-Phospho-L-aspartate <=> L-Aspartate 4-semialdehyde. Reaction R02291 (M8231_13900), as in step 2 of module M00018.
Step 3: L-Aspartate 4-semialdehyde <=> (2S,4S)-4-Hydroxy-2,3,4,5-tetrahydrodipicolinate. L-Aspartate 4-semialdehyde + Pyruvate <=> (2S,4S)-4-Hydroxy-2,3,4,5-tetrahydrodipicolinate + H2O (R10147, EC 4.3.3.7). Catalysed by 4-hydroxy-tetrahydrodipicolinate synthase: dapA (M8231_07645), M8231_08585.
Step 4: (2S,4S)-4-Hydroxy-2,3,4,5-tetrahydrodipicolinate <=> 2,3,4,5-Tetrahydrodipicolinate. 2,3,4,5-Tetrahydrodipicolinate + NAD+ + H2O <=> (2S,4S)-4-Hydroxy-2,3,4,5-tetrahydrodipicolinate + NADH + H+ (R04198, EC 1.17.1.8). Catalysed by 4-hydroxy-tetrahydrodipicolinate reductase: dapB (M8231_16080). Alternatively: 2,3,4,5-Tetrahydrodipicolinate + NADP+ + H2O <=> (2S,4S)-4-Hydroxy-2,3,4,5-tetrahydrodipicolinate + NADPH + H+ (R04199, EC 1.17.1.8). Catalysed by 4-hydroxy-tetrahydrodipicolinate reductase: dapB.
Step 5: 2,3,4,5-Tetrahydrodipicolinate <=> LL-2,6-Diaminoheptanedioate. Reaction R07613. No gene is listed for this step.
Step 6: LL-2,6-Diaminoheptanedioate <=> meso-2,6-Diaminoheptanedioate (R02735, EC 5.1.1.7). Catalysed by diaminopimelate epimerase: dapF (M8231_15215).
Step 7: meso-2,6-Diaminoheptanedioate <=> L-Lysine. meso-2,6-Diaminoheptanedioate <=> L-Lysine + CO2 (R00451, EC 4.1.1.20). Catalysed by diaminopimelate decarboxylase: lysA (M8231_12780).

[Ubiquinone biosynthesis, prokaryotes, chorismate (+ polyprenyl-PP) => ubiquinol (module M00117, partly present)]
Step 1: Chorismate <=> 4-Hydroxybenzoate. Reaction R01302. No gene is listed for this step.
Step 2: 4-Hydroxybenzoate + all-trans-Polyprenyl diphosphate <=> 4-Hydroxy-3-polyprenylbenzoate. all-trans-Polyprenyl diphosphate + 4-Hydroxybenzoate <=> 4-Hydroxy-3-polyprenylbenzoate + Diphosphate (R05000, EC 2.5.1.39). Catalysed by 4-hydroxybenzoate polyprenyltransferase: M8231_11520.
Step 3: 4-Hydroxy-3-polyprenylbenzoate <=> 2-Polyprenylphenol. 2-Polyprenylphenol + CO2 <=> 4-Hydroxy-3-polyprenylbenzoate (R04985, EC 4.1.1.98). Catalysed by 4-hydroxy-3-polyprenylbenzoate decarboxylase: M8231_11005; flavin prenyltransferase: M8231_05075.
Step 4: 2-Polyprenylphenol <=> 2-Polyprenyl-6-hydroxyphenol. Reaction R08768. No gene is listed for this step.
Step 5: 2-Polyprenyl-6-hydroxyphenol <=> 2-Polyprenyl-6-methoxyphenol. 2-Polyprenyl-6-hydroxyphenol + S-Adenosyl-L-methionine <=> 2-Polyprenyl-6-methoxyphenol + S-Adenosyl-L-homocysteine (R08769, EC 2.1.1.222). Catalysed by 2-polyprenyl-6-hydroxyphenyl methylase / 3-demethylubiquinone-9 3-methyltransferase: ubiG (M8231_14125).
Step 6: 2-Polyprenyl-6-methoxyphenol <=> 2-Methoxy-6-all-trans-polyprenyl-1,4-benzoquinol. 2-Polyprenyl-6-methoxyphenol + Oxygen <=> 2-Methoxy-6-all-trans-polyprenyl-1,4-benzoquinol + H2O (R12658, EC 1.14.13.-). Catalysed by 2-octaprenyl-6-methoxyphenol hydroxylase: M8231_15165.
Step 7: 2-Methoxy-6-all-trans-polyprenyl-1,4-benzoquinol <=> 5-Methoxy-2-methyl-3-(all-trans-polyprenyl)benzene-1,4-diol. S-Adenosyl-L-methionine + 2-Methoxy-6-all-trans-polyprenyl-1,4-benzoquinol <=> S-Adenosyl-L-homocysteine + 5-Methoxy-2-methyl-3-(all-trans-polyprenyl)benzene-1,4-diol (R09737, EC 2.1.1.201). Catalysed by demethylmenaquinone methyltransferase / 2-methoxy-6-polyprenyl-1,4-benzoquinol methylase: M8231_00190.
Step 8: 5-Methoxy-2-methyl-3-(all-trans-polyprenyl)benzene-1,4-diol <=> 3-Demethylubiquinol. 5-Methoxy-2-methyl-3-(all-trans-polyprenyl)benzene-1,4-diol + Reduced acceptor + Oxygen <=> 3-Demethylubiquinol + Acceptor + H2O (R12067, EC 1.14.99.60). Catalysed by 3-demethoxyubiquinol 3-hydroxylase: M8231_00320.
Step 9: 3-Demethylubiquinol <=> Ubiquinol. S-Adenosyl-L-methionine + 3-Demethylubiquinol <=> S-Adenosyl-L-homocysteine + Ubiquinol (R12657, EC 2.1.1.64). Catalysed by 2-polyprenyl-6-hydroxyphenyl methylase / 3-demethylubiquinone-9 3-methyltransferase: ubiG.

[Heme biosynthesis, plants and bacteria, glutamate => heme (module M00121, partly present)]
Step 1: L-Glutamate <=> L-Glutamyl-tRNA(Glu). tRNA(Glu) + L-Glutamate + ATP <=> L-Glutamyl-tRNA(Glu) + Diphosphate + AMP (R05578, EC 6.1.1.17). Catalysed by glutamyl-tRNA synthetase: gltX (M8231_07045), gltX (M8231_08915).
Step 2: L-Glutamyl-tRNA(Glu) <=> (S)-4-Amino-5-oxopentanoate. Reaction R04109. No gene is listed for this step.
Step 3: (S)-4-Amino-5-oxopentanoate <=> 5-Aminolevulinate. Reaction R02272. No gene is listed for this step.
Step 4: 5-Aminolevulinate <=> Porphobilinogen. 2 5-Aminolevulinate <=> Porphobilinogen + 2 H2O (R00036, EC 4.2.1.24). Catalysed by porphobilinogen synthase: hemB (M8231_07480).
Step 5: Porphobilinogen <=> Hydroxymethylbilane. 4 Porphobilinogen + H2O <=> Hydroxymethylbilane + 4 Ammonia (R00084, EC 2.5.1.61). Catalysed by hydroxymethylbilane synthase: hemC (M8231_12310).
Step 6: Hydroxymethylbilane <=> Uroporphyrinogen III. Reaction R03165. No gene is listed for this step.
Step 7: Uroporphyrinogen III <=> Coproporphyrinogen III. Uroporphyrinogen III <=> Coproporphyrinogen III + 4 CO2 (R03197, EC 4.1.1.37). Catalysed by uroporphyrinogen decarboxylase: hemE (M8231_15060).
Step 8: Coproporphyrinogen III <=> Protoporphyrinogen IX. Coproporphyrinogen III + Oxygen <=> Protoporphyrinogen IX + 2 CO2 + 2 H2O (R03220, EC 1.3.3.3). Catalysed by coproporphyrinogen III oxidase: hemF (M8231_03335). Alternatively: Coproporphyrinogen III + 2 S-Adenosyl-L-methionine <=> Protoporphyrinogen IX + 2 CO2 + 2 L-Methionine + 2 5'-Deoxyadenosine (R06895, EC 1.3.98.3). Catalysed by oxygen-independent coproporphyrinogen III oxidase: hemN (M8231_03060).
Step 9: Protoporphyrinogen IX => Protoporphyrin. Protoporphyrinogen IX + 3 Acceptor <=> Protoporphyrin + 3 Reduced acceptor (R12605, EC 1.3.99.-). Catalysed by protoporphyrinogen IX oxidase: M8231_15070.
Step 10: Protoporphyrin <=> Heme. Protoporphyrin + Fe2+ <=> Heme + 2 H+ (R00310, EC 4.98.1.1). Catalysed by protoporphyrin/coproporphyrin ferrochelatase: hemH (M8231_15065).

[Siroheme biosynthesis, glutamyl-tRNA => siroheme (module M00846, partly present)]
Step 1: L-Glutamyl-tRNA(Glu) <=> (S)-4-Amino-5-oxopentanoate. Reaction R04109. No gene is listed for this step.
Step 2: (S)-4-Amino-5-oxopentanoate <=> 5-Aminolevulinate. Reaction R02272. No gene is listed for this step.
Step 3: 5-Aminolevulinate <=> Porphobilinogen. Reaction R00036 (hemB), as in step 4 of module M00121.
Step 4: Porphobilinogen <=> Hydroxymethylbilane. Reaction R00084 (hemC), as in step 5 of module M00121.
Step 5: Hydroxymethylbilane <=> Uroporphyrinogen III. Reaction R03165. No gene is listed for this step.
Step 6: Uroporphyrinogen III <=> Precorrin 2. 2 S-Adenosyl-L-methionine + Uroporphyrinogen III <=> 2 S-Adenosyl-L-homocysteine + Precorrin 2 (R03194, EC 2.1.1.107). Catalysed by uroporphyrin-III C-methyltransferase / precorrin-2 dehydrogenase / sirohydrochlorin ferrochelatase: cysG (M8231_03365).
Step 7: Precorrin 2 <=> Sirohydrochlorin. Precorrin 2 + NAD+ <=> Sirohydrochlorin + NADH + H+ (R03947, EC 1.3.1.76). Catalysed by uroporphyrin-III C-methyltransferase / precorrin-2 dehydrogenase / sirohydrochlorin ferrochelatase: cysG.
Step 8: Sirohydrochlorin <=> Siroheme. Siroheme + 2 H+ <=> Fe2+ + Sirohydrochlorin (R02864, EC 4.99.1.4). Catalysed by uroporphyrin-III C-methyltransferase / precorrin-2 dehydrogenase / sirohydrochlorin ferrochelatase: cysG.

[Ornithine-ammonia cycle (module M00978, partly present)]
Step 1: Ammonia <=> L-Glutamine. ATP + L-Glutamate + Ammonia <=> ADP + Orthophosphate + L-Glutamine (R00253, EC 6.3.1.2). Catalysed by glutamine synthetase: glnA (M8231_07320).
Step 2: L-Glutamine <=> Carbamoyl phosphate. 2 ATP + L-Glutamine + HCO3- + H2O <=> 2 ADP + Orthophosphate + L-Glutamate + Carbamoyl phosphate (R00575, EC 6.3.5.5). Catalysed by carbamoyl-phosphate synthase large subunit: carB (M8231_04855); carbamoyl-phosphate synthase small subunit: carA (M8231_12285).
Step 3: Carbamoyl phosphate <=> L-Citrulline. Carbamoyl phosphate + L-Ornithine <=> Orthophosphate + L-Citrulline (R01398, EC 2.1.3.3). Catalysed by ornithine carbamoyltransferase: argF (M8231_13180).
Step 4: L-Citrulline <=> N-(L-Arginino)succinate. ATP + L-Citrulline + L-Aspartate <=> AMP + Diphosphate + N-(L-Arginino)succinate (R01954, EC 6.3.4.5). Catalysed by argininosuccinate synthase: M8231_13810.
Step 5: N-(L-Arginino)succinate <=> L-Arginine. N-(L-Arginino)succinate <=> Fumarate + L-Arginine (R01086, EC 4.3.2.1). Catalysed by argininosuccinate lyase: argH (M8231_12770).
Step 6: L-Arginine <=> CO2 + Ammonia. Reaction R13308. No gene is listed for this step.

[Pantothenate biosynthesis, valine/L-aspartate => pantothenate (module M00119, partly present)]
Step 1: L-Valine <=> 3-Methyl-2-oxobutanoic acid. Reaction R01214 (M8231_01355, M8231_02320), as in step 5 of module M00019.
Step 2: 3-Methyl-2-oxobutanoic acid <=> 2-Dehydropantoate. 5,10-Methylenetetrahydrofolate + 3-Methyl-2-oxobutanoic acid + H2O <=> Tetrahydrofolate + 2-Dehydropantoate (R01226, EC 2.1.2.11). Catalysed by 3-methyl-2-oxobutanoate hydroxymethyltransferase: panB (M8231_09330).
Step 3: 2-Dehydropantoate <=> (R)-Pantoate. Reaction R02472. No gene is listed for this step.
Step 4: New starting compound: L-Aspartate <=> beta-Alanine. L-Aspartate <=> beta-Alanine + CO2 (R00489, EC 4.1.1.11). Catalysed by aspartate 1-decarboxylase: M8231_11400.
Step 5: (R)-Pantoate + beta-Alanine <=> Pantothenate. ATP + (R)-Pantoate + beta-Alanine <=> AMP + Diphosphate + Pantothenate (R02473, EC 6.3.2.1). Catalysed by pantoate--beta-alanine ligase: panC (M8231_06285).

[Further reactions]
  3-Oxo-OPC8-CoA <=> OPC6-CoA. OPC6-CoA + Acetyl-CoA <=> CoA + 3-Oxo-OPC8-CoA (R07891, EC 2.3.1.16). Catalysed by acetyl-CoA acyltransferase: M8231_00315, M8231_13015.
  3-Oxo-OPC6-CoA <=> OPC4-CoA. OPC4-CoA + Acetyl-CoA <=> CoA + 3-Oxo-OPC6-CoA (R07895, EC 2.3.1.16). Catalysed by acetyl-CoA acyltransferase: M8231_00315, M8231_13015.
  3-Oxo-OPC4-CoA <=> (+)-7-Isojasmonic acid CoA. (+)-7-Isojasmonic acid CoA + Acetyl-CoA <=> CoA + 3-Oxo-OPC4-CoA (R07899, EC 2.3.1.16). Catalysed by acetyl-CoA acyltransferase: M8231_00315, M8231_13015.
  Geranylgeranyl diphosphate <=> Prephytoene diphosphate. 2 Geranylgeranyl diphosphate <=> Diphosphate + Prephytoene diphosphate (R02065, EC 2.5.1.32). Catalysed by 15-cis-phytoene synthase: M8231_08995.
  Prephytoene diphosphate <=> 15-cis-Phytoene. Prephytoene diphosphate <=> Diphosphate + 15-cis-Phytoene (R04218, EC 2.5.1.32). Catalysed by 15-cis-phytoene synthase: M8231_08995.
  Acetyl-CoA <=> Acetoacetyl-CoA. 2 Acetyl-CoA <=> CoA + Acetoacetyl-CoA (R00238, EC 2.3.1.16, 2.3.1.9). Catalysed by acetyl-CoA C-acetyltransferase: M8231_00315, M8231_03240, M8231_12740, M8231_13015, M8231_13460.
  trans-Anhydromevalonate 5-phosphate <=> Isopentenyl phosphate. trans-Anhydromevalonate 5-phosphate <=> Isopentenyl phosphate + CO2 (R12895, EC 4.1.1.126). Catalysed by flavin prenyltransferase: M8231_05075.
  2-Phosphoglycolate <=> Glycolate. 2-Phosphoglycolate + H2O <=> Glycolate + Orthophosphate (R01334, EC 3.1.3.18). Catalysed by phosphoglycolate phosphatase: M8231_06250.
  Hydrogen peroxide <=> Oxygen. 2 Hydrogen peroxide <=> Oxygen + 2 H2O (R00009, EC 1.11.1.6). Catalysed by catalase: M8231_11255, M8231_16745.
  Glycine <=> L-Serine. 5,10-Methylenetetrahydrofolate + Glycine + H2O <=> Tetrahydrofolate + L-Serine (R00945, EC 2.1.2.1). Catalysed by glycine hydroxymethyltransferase: M8231_07430.
  Hydroxypyruvate <=> D-Glycerate. D-Glycerate + NAD+ <=> Hydroxypyruvate + NADH + H+ (R01388, EC 1.1.1.26). Catalysed by glyoxylate reductase: M8231_00735.
  Glycine <=> Ammonia. Glycine + Tetrahydrofolate + NAD+ <=> 5,10-Methylenetetrahydrofolate + Ammonia + CO2 + NADH + H+ (R01221, EC 1.4.1.27). Catalysed by glycine cleavage system P protein (glycine dehydrogenase) subunit 1: gcvPA (M8231_10005); glycine cleavage system P protein (glycine dehydrogenase) subunit 2: gcvPB (M8231_10010); dihydrolipoyl dehydrogenase: lpdA (M8231_04410), lpdA (M8231_07745), lpdA (M8231_12530), lpdA (M8231_13870); glycine cleavage system T protein (aminomethyltransferase): gcvT (M8231_09995); glycine cleavage system H protein: gcvH (M8231_10000).
  Demethylmenaquinol <=> Menaquinol. Demethylmenaquinol + S-Adenosyl-L-methionine <=> Menaquinol + S-Adenosyl-L-homocysteine (R09736, EC 2.1.1.163). Catalysed by demethylmenaquinone methyltransferase / 2-methoxy-6-polyprenyl-1,4-benzoquinol methylase: M8231_00190.
  3,4-Dihydroxy-L-phenylalanine <=> 4,5-seco-Dopa. 3,4-Dihydroxy-L-phenylalanine + Oxygen <=> 4,5-seco-Dopa (R08836, EC 1.13.11.-). Catalysed by 4,5-DOPA dioxygenase extradiol: ygiD (M8231_07830).
  D-Mannose 6-phosphate <=> D-Mannose 1-phosphate (R01818, EC 5.4.2.8). Catalysed by phosphomannomutase / phosphoglucomutase: M8231_12395.
  Glycine <=> 5-Aminolevulinate. Succinyl-CoA + Glycine <=> 5-Aminolevulinate + CoA + CO2 (R00830, EC 2.3.1.37). Catalysed by 5-aminolevulinate synthase: hemA (M8231_07420).
  Anthraniloyl-CoA <=> 2-Methylquinolin-4-ol. Anthraniloyl-CoA + 2 Malonyl-CoA <=> 2-Methylquinolin-4-ol + 3 CO2 + 3 CoA (R12049, EC 2.3.1.-). Catalysed by acyl carrier protein: M8231_11175.
  Indoleglycerol phosphate <=> Indole. Indoleglycerol phosphate <=> Indole + D-Glyceraldehyde 3-phosphate (R02340, EC 4.2.1.20). Catalysed by tryptophan synthase alpha chain: trpA; tryptophan synthase beta chain: trpB.
  L-Methionine <=> S-Adenosyl-L-methionine. Orthophosphate + Diphosphate + S-Adenosyl-L-methionine <=> ATP + L-Methionine + H2O (R00177, EC 2.5.1.6). Catalysed by S-adenosylmethionine synthetase: metK (M8231_12415).
  L-Tryptophan <=> 7-Chloro-L-tryptophan. L-Tryptophan + FADH2 + Cl- + Oxygen + H+ <=> 7-Chloro-L-tryptophan + FAD + 2 H2O (R09570, EC 1.14.19.9). Catalysed by tryptophan 7-halogenase: M8231_01080, M8231_01100, M8231_01105, M8231_03180, M8231_08880, M8231_08885, M8231_11720.
  L-Serine <=> O-Acetyl-L-serine. L-Serine + Acetyl-CoA <=> O-Acetyl-L-serine + CoA (R00586, EC 2.3.1.30). Catalysed by serine O-acetyltransferase: cysE (M8231_05775).
  Prephenate <=> Phenylpyruvate. Prephenate <=> Phenylpyruvate + H2O + CO2 (R01373, EC 4.2.1.51). Catalysed by prephenate dehydratase: M8231_06275.
  Phenylpyruvate <=> L-Phenylalanine. L-Phenylalanine + 2-Oxoglutarate <=> Phenylpyruvate + L-Glutamate (R00694, EC 2.6.1.1, 2.6.1.9). Catalysed by aspartate aminotransferase: M8231_06505; histidinol-phosphate aminotransferase: hisC.
  L-Arogenate <=> L-Phenylalanine. L-Arogenate <=> L-Phenylalanine + H2O + CO2 (R00691, EC 4.2.1.51). Catalysed by prephenate dehydratase: M8231_06275.
  L-Glutamate + L-Cysteine => gamma-L-Glutamyl-L-cysteine. ATP + L-Glutamate + L-Cysteine <=> ADP + Orthophosphate + gamma-L-Glutamyl-L-cysteine (R00894, EC 6.3.2.2). Catalysed by glutamate---cysteine ligase: M8231_11965.
  trans,trans-Farnesyl diphosphate <=> di-trans,poly-cis-Undecaprenyl diphosphate. trans,trans-Farnesyl diphosphate + 8 Isopentenyl diphosphate <=> di-trans,poly-cis-Undecaprenyl diphosphate + 8 Diphosphate (R06447, EC 2.5.1.31). Catalysed by undecaprenyl diphosphate synthase: uppS (M8231_06980).
  trans,trans-Farnesyl diphosphate <=> all-trans-Octaprenyl diphosphate. trans,trans-Farnesyl diphosphate + 5 Isopentenyl diphosphate <=> all-trans-Octaprenyl diphosphate + 5 Diphosphate (R09248, EC 2.5.1.90). Catalysed by octaprenyl-diphosphate synthase: M8231_09000.
  Acyl-carrier protein + Malonyl-CoA <=> Malonyl-[acyl-carrier protein]. Malonyl-CoA + Acyl-carrier protein <=> CoA + Malonyl-[acyl-carrier protein] (R01626, EC 2.3.1.39). Catalysed by [acyl-carrier-protein] S-malonyltransferase: fabD (M8231_11185).
  Acetyl-CoA <=> Malonyl-CoA. ATP + Acetyl-CoA + HCO3- <=> ADP + Orthophosphate + Malonyl-CoA (R00742, EC 6.4.1.2). Catalysed by acetyl-CoA carboxylase, biotin carboxylase subunit: accC (M8231_06085); acetyl-CoA carboxylase carboxyl transferase subunit alpha: M8231_09085; acetyl-CoA carboxylase carboxyl transferase subunit beta: M8231_00630; acetyl-CoA carboxylase biotin carboxyl carrier protein: accB (M8231_06090).
